One subsystem of B_fragilis_NCTC9343 (cumbof/muODE), a genome-scale metabolic model of an organism or community that the file does not name: 7 reactions and 3 genes.

1. L-Aspartate:2-oxoglutarate aminotransferase, EC 2.6.1.1, 2.6.1.57, 2.6.1.27
   2-Oxoglutarate + L-Aspartate <-> Oxaloacetate + L-Glutamate  (cytosol)
   Genes: NC_003228_3_1364 or NC_003228_3_3791 or NC_003228_3_518

2. L-Phenylalanine:2-oxoglutarate aminotransferase, EC 2.6.1.1, 2.6.1.57, 2.6.1.27
   2-Oxoglutarate + L-Phenylalanine <-> L-Glutamate + Phenylpyruvate  (cytosol)
   Genes: NC_003228_3_1364 or NC_003228_3_3791 or NC_003228_3_518

3. L-Tyrosine:2-oxoglutarate aminotransferase, EC 2.6.1.1, 2.6.1.57, 2.6.1.27
   2-Oxoglutarate + L-Tyrosine <-> L-Glutamate + p-hydroxyphenylpyruvate  (cytosol)
   Genes: NC_003228_3_1364 or NC_003228_3_3791 or NC_003228_3_518

4. L-Cysteine:2-oxoglutarate aminotransferase, EC 2.6.1.1, 2.6.1.57, 2.6.1.27
   2-Oxoglutarate + L-Cysteine <-> L-Glutamate + Mercaptopyruvate  (cytosol)
   Genes: NC_003228_3_1364 or NC_003228_3_3791 or NC_003228_3_518

5. L-Cysteate:2-oxoglutarate aminotransferase, EC 2.6.1.1, 2.6.1.57, 2.6.1.27
   2-Oxoglutarate + L-Cysteate <-> L-Glutamate + 3-Sulfopyruvate  (cytosol)
   Genes: NC_003228_3_1364 or NC_003228_3_3791 or NC_003228_3_518

6. 3-Sulfino-L-alanine:2-oxoglutarate aminotransferase, EC 2.6.1.1, 2.6.1.57, 2.6.1.27
   2-Oxoglutarate + 3-Sulfinoalanine <-> L-Glutamate + 3-Sulfinopyruvate  (cytosol)
   Genes: NC_003228_3_1364 or NC_003228_3_3791 or NC_003228_3_518

7. L-erythro-4-Hydroxyglutamate:2-oxoglutarate aminotransferase, EC 2.6.1.1, 2.6.1.57, 2.6.1.27
   2-Oxoglutarate + (2S,4R)-2-amino-4-hydroxypentanedioate <-> L-Glutamate + (2R)-2-hydroxy-4-oxopentanedioate  (cytosol)
   Genes: NC_003228_3_1364 or NC_003228_3_3791 or NC_003228_3_518

Subsystem: sulfolactate degradation III